A KEGG organism pathway
Organism: Sphingomonas sp. J315 (Prokaryotes > Bacteria > Alphaproteobacteria > Sphingomonas)
Projected from a reference pathway through KEGG orthologs, so not all of it need apply to this organism.
Only part of this genome's gene assignments is listed here.

## Genes
rpoD (LRS08_18165): RNA polymerase primary sigma factor [K03086]
rpoN (LRS08_12695): RNA polymerase sigma-54 factor [K03092]

The pathway described above: Flagellar assembly - Sphingomonas sp. J315
KEGG pathway spjn02040
Class: Cellular Processes > Cell motility
